Cardiolipin Biosynthesis CL(10:0/11:0/i-15:0/a-25:0) (SMP0176325, PW178017)

Organism: Homo sapiens
Category: Metabolic

Description:
Cardiolipin (CL) is an important component of the inner mitochondrial membrane where it constitutes about 20% of the total lipid composition. It is essential for the optimal function of numerous enzymes that are involved in mitochondrial energy metabolism (Wikipedia). Cardiolipin biosynthesis occurs mainly in the mitochondria, but there also exists an alternative synthesis route for CDP-diacylglycerol that takes place in the endoplasmic reticulum. This second route may supplement this pathway. All membrane-localized enzymes are coloured dark green in the image. First, dihydroxyacetone phosphate (or glycerone phosphate) from glycolysis is used by the cytosolic enzyme glycerol-3-phosphate dehydrogenase [NAD(+)] to synthesize sn-glycerol 3-phosphate. Second, the mitochondrial outer membrane enzyme glycerol-3-phosphate acyltransferase esterifies an acyl-group to the sn-1 position of sn-glycerol 3-phosphate to form 1-acyl-sn-glycerol 3-phosphate (lysophosphatidic acid or LPA). Third, the enzyme 1-acyl-sn-glycerol-3-phosphate acyltransferase converts LPA into phosphatidic acid (PA or 1,2-diacyl-sn-glycerol 3-phosphate) by esterifying an acyl-group to the sn-2 position of the glycerol backbone. PA is then transferred to the inner mitochondrial membrane to continue cardiolipin synthesis. Fourth, magnesium-dependent phosphatidate cytidylyltransferase catalyzes the conversion of PA into CDP-diacylglycerol. Fifth, CDP-diacylglycerol--glycerol-3-phosphate 3-phosphatidyltransferase synthesizes phosphatidylglycerophosphate (PGP). Sixth, phosphatidylglycerophosphatase and protein-tyrosine phosphatase dephosphorylates PGP to form phosphatidylglycerol (PG). Last, cardiolipin synthase catalyzes the synthesis of cardiolipin by transferring a phosphatidyl group from a second CDP-diacylglycerol to PG. It requires a divalent metal cation cofactor.

Proteins:
Glycerol-3-phosphate dehydrogenase [NAD(+)], cytoplasmic (GPD1, P21695); 1-Acyl-sn-glycerol-3-phosphate acyltransferase epsilon (AGPAT5, Q9NUQ2); Phosphatidate cytidylyltransferase 2 (CDS2, O95674); CDP-diacylglycerol--glycerol-3-phosphate 3-phosphatidyltransferase, mitochondrial (PGS1, Q32NB8); Phosphatidylglycerophosphatase and protein-tyrosine phosphatase 1 (PTPMT1, Q8WUK0); Cardiolipin synthase (CRLS1, Q9UJA2); Glycerol-3-phosphate acyltransferase

Genes in the diagram:
GPAM

Metabolites:
CDP-DG(i-15:0/a-25:0); Coenzyme A; Cytidine monophosphate; Cytidine triphosphate; Decanoyl-CoA; Dihydroxyacetone phosphate; Glycerol 3-phosphate; Hydrogen Ion; LysoPA(10:0/0:0); NAD; NADH; PG(16:0/16:0); Phosphate; Pyrophosphate; Undecanoyl-CoA; Water

Reactions among these elements:
1. Dihydroxyacetone phosphate + NADH => Glycerol 3-phosphate + NAD; catalyst: Glycerol-3-phosphate dehydrogenase [NAD(+)], cytoplasmic (GPD1)
2. Decanoyl-CoA + Glycerol 3-phosphate => Coenzyme A + LysoPA(10:0/0:0); catalyst: Glycerol-3-phosphate acyltransferase (GPAM), glycerol-3-phosphate acyltransferase

References:
PMID 16678169, PMID 21173190, PMID 22409430, PMID 18238778, PMID 24549054, PMID 7772607, PMID 14702039, PMID 17974005